Lysine degradation in Intestinimonas butyriciproducens (metagenomic species pangenome msp_0364)
Subsystem of Gut microbiome atlas model msp_0364, a genome-scale metabolic model of Intestinimonas butyriciproducens (metagenomic species pangenome msp_0364). It holds 9 reactions.
The model file names no subsystems; reactions are grouped by the subsystem or pathway that their identifiers have in BiGG, VMH, KEGG or MetaCyc, so a group may be only a fragment of its pathway.

1. L-Lysine 2,3-aminomutase, EC 5.4.3.2
   L-Lysine ⇌ L-beta-Lysine  (cytosol)

2. (3S)-3,6-Diaminohexanoate 5,6-aminomutase, EC 5.4.3.3
   L-beta-Lysine ⇌ (3S,5S)-3,5-Diaminocaproate  (cytosol)

3. Butanoyl-CoA:acetoacetate CoA-transferase, EC 2.8.3.9
   Butyryl-CoA + Acetoacetate ⇌ Butyrate + Acetoacetyl-CoA  (cytosol)

4. D-2,6-Diaminohexanoic acid 5,6-aminomutase, EC 5.4.3.4
   D-Lysine ⇌ 2,5-Diaminohexanoate  (cytosol)

5. L-3-Aminobutyryl-CoA ammonia-lyase, EC 4.3.1.14
   L-3-Aminobutyryl-CoA → NH3 + Crotonyl-CoA  (cytosol)

6. 4-Trimethylammoniobutanal:NAD+ 1-oxidoreductase, EC 1.2.1.3, 1.2.1.47
   H2O + NAD + 4-Trimethylammoniobutanal → NADH + 2 H+ + gamma-butyrobetaine  (cytosol)

7. 5,10-Methylenetetrahydrofolate:glycine hydroxymethyltransferase, EC 2.1.2.1, 4.1.2.-
   Glycine + 4-Trimethylammoniobutanal ⇌ 3-Hydroxy-N6,N6,N6-trimethyl-L-lysine  (cytosol)

8. L-erythro-3,5-diaminohexanoate:NAD+ oxidoreductase (deaminating), EC 1.4.1.11
   NADH + NH3 + H+ + (S)-5-Amino-3-oxohexanoate → H2O + NAD + (3S,5S)-3,5-Diaminocaproate  (cytosol)

9. D-Lysine:2-oxocarboxylate aminotransferase, EC 2.6.1.21
   D-Lysine + 2-Oxo acid ⇌ H+ + 2-Oxo-6-aminocaproate + D-Amino acid  (cytosol)